P. pastoris model iMT1026 v3 (27410/group-assignment-2021-group-8-malonic-acid-in-k-phaffii): Pantothenate and CoA Biosynthesis
Organism: Komagataella phaffii GS115
15 reactions and 14 genes.

1. 2-dehydropantoate 2-reductase, mitochondrial (DPRm), EC 1.1.1.169
   H+ + NADPH + 2-Dehydropantoate => NADP + (R)-Pantoate  (mitochondria)
   Genes: PAS_chr1-1_0432

2. poylamine oxidase (POLYAO2), EC 1.5.3.11
   H2O + Oxygen + N1-Acetylspermine => H2O2 + 3-Aminopropanal + N1-Acetylspermidine  (cytosol)
   Genes: PAS_chr3_0922

3. polyamine oxidase (POLYAO), EC 1.5.3.11
   H2O + Oxygen + N1-Acetylspermidine => H2O2 + 3-Aminopropanal + N-Acetylputrescine  (cytosol)
   Genes: PAS_chr3_0922

4. aldehyde dehydrogenase (3-aminopropanal, NAD) (ALDD22x), EC 1.2.1.3
   H2O + NAD+ + 3-Aminopropanal => 2 H+ + NADH + beta-Alanine  (cytosol)
   Genes: PAS_chr2-1_0453

5. pantothenate synthase (PANTS), EC 6.3.2.1
   ATP + beta-Alanine + (R)-Pantoate => Diphosphate + H+ + AMP + (R)-Pantothenate  (cytosol)
   Genes: PAS_chr1-4_0198

6. pantothenate kinase (PNTK), EC 2.7.1.33
   ATP + (R)-Pantothenate => H+ + ADP + D-4'-Phosphopantothenate  (cytosol)
   Genes: PAS_chr1-1_0324

7. phosphopantothenate-cysteine ligase (PPNCL2), EC 6.3.2.5
   CTP + L-Cysteine + D-4'-Phosphopantothenate => Diphosphate + H+ + CMP + N-((R)-4-Phosphopantothenoyl)-L-cysteine  (cytosol)
   Genes: PAS_chr2-2_0204

8. phosphopantothenoylcysteine decarboxylase (PPCDC), EC 4.1.1.36
   H+ + N-((R)-4-Phosphopantothenoyl)-L-cysteine => CO2 + Pantetheine 4'-phosphate  (cytosol)
   Genes: PAS_chr2-1_0871 or PAS_chr3_1031

9. pantetheine-phosphate adenylyltransferase (PTPATi), EC 3.6.1.9
   H+ + ATP + Pantetheine 4'-phosphate => Diphosphate + Dephospho-CoA  (cytosol)
   Genes: PAS_chr4_0023

10. dephospho-CoA kinase (DPCOAK), EC 2.7.1.24
   ATP + Dephospho-CoA => H+ + ADP + CoA  (cytosol)
   Genes: PAS_chr4_0477

11. biotin synthase (BTSr), EC 2.8.1.6
   Dethiobiotin + Sulfur <=> 2 H+ + Biotin  (cytosol)
   Genes: PAS_chr1-3_0052

12. biotin-[acetyl-CoA-carboxylase] ligase (BACCL), EC 6.2.1.11, 6.3.4.9, 6.3.4.10, 6.3.4.11
   H+ + ATP + Biotin => Diphosphate + Biotinyl-5'-AMP  (cytosol)
   Genes: PAS_chr3_0569

13. 3-methyl-2-oxobutanoate hydroxymethyltransferase (MOHMT), EC 2.1.2.11
   H2O + 5,10-Methylenetetrahydrofolate + 3-Methyl-2-oxobutanoate => Tetrahydrofolate + 2-Dehydropantoate  (cytosol)
   Genes: PAS_chr3_1012

14. 2-dehydropantoate 2-reductase (DPR), EC 1.1.1.169
   H+ + NADPH + 2-Dehydropantoate => NADP + (R)-Pantoate  (cytosol)
   Genes: PAS_chr4_0968

15. poylamine oxidase (POLYAO3), EC 1.5.3.16
   H2O + Oxygen + Spermine => H2O2 + 3-Aminopropanal + Spermidine  (cytosol)
   Genes: PAS_chr3_0922